BiGGr 562_54940: Cysteine Metabolism
Organism: Escherichia coli (genome 562.54940)
12 reactions and 20 genes.
The model file names no subsystems; reactions are grouped by the subsystem or pathway that their identifiers have in BiGG, VMH, KEGG or MetaCyc, so a group may be only a fragment of its pathway.

1. Sulfate adenyltransferase, EC 2.7.7.4
   ATP(4-) + GTP(4-) + H2O + sulfate => 5'-adenylyl sulfate(2-) + GDP(3-) + phosphate + diphosphate(3-)  (cytosol)
   Genes: FKEICJCK_02733 and FKEICJCK_02732

2. adenylyl-sulfate kinase, EC 2.7.1.25
   5'-adenylyl sulfate(2-) + ATP(4-) => ADP(3-) + hydron + 3'-phosphonato-5'-adenylyl sulfate(4-)  (cytosol)
   Genes: FKEICJCK_02731

3. sulfite reductase (NADPH2), EC 1.8.1.2
   5 hydron + 3 NADPH(4-) + sulfite => 3 H2O + hydrogen sulfide + 3 NADP(3-)  (cytosol)
   Genes: FKEICJCK_02745 and FKEICJCK_02744

4. cysteine synthase, EC 2.5.1.47, 2.5.1.65
   O-acetyl-L-serine + hydrogen sulfide => acetate + L-cysteine zwitterion + hydron  (cytosol)
   Genes: FKEICJCK_02404 or FKEICJCK_02397

5. Cysteine Desulfhydrase, EC 4.4.1.1, 4.4.1.28, 4.4.1.8
   L-cysteine zwitterion + H2O => hydrogen sulfide + ammonium + pyruvate  (cytosol)
   Genes: FKEICJCK_02985 or FKEICJCK_03687

6. cysteine transaminase irreversible, EC 2.6.1.1, 2.6.1.3
   2-oxoglutarate(2-) + L-cysteine zwitterion => L-glutamate(1-) + 3-mercaptopyruvate  (cytosol)
   Genes: FKEICJCK_00902

7. 3-mercaptopyruvate sulfurtransferase, EC 2.8.1.2
   hydrogen cyanide + 3-mercaptopyruvate => hydron + pyruvate + thiocyanate  (cytosol)
   Genes: FKEICJCK_02507

8. L-cysteine sulfinic acid desulfurase, EC 4.1.1.12, 4.4.1.1
   3-sulfinato-L-alaninate(2-) + 2 hydron => L-alanine + sulfur dioxide  (cytosol)
   Genes: FKEICJCK_02791 or FKEICJCK_01661

9. serine O-acetyltransferase, EC 2.3.1.30
   acetyl-CoA(4-) + L-serine <=> O-acetyl-L-serine + coenzyme A(4-)  (cytosol)
   Genes: FKEICJCK_03585

10. 3',5'-bisphosphate nucleotidase, EC 3.1.3.7, 3.1.3.97
   H2O + adenosine 3',5'-bismonophosphate(4-) => adenosine 5'-monophosphate(2-) + phosphate  (cytosol)
   Genes: FKEICJCK_04200

11. alanyl aminopeptidase (cys-gly), EC 3.4.11.1, 3.4.11.2, 3.4.11.23
   L-cysteinylglycine zwitterion + H2O => L-cysteine zwitterion + glycine  (cytosol)
   Genes: FKEICJCK_00906 or FKEICJCK_04241 or FKEICJCK_02509 or FKEICJCK_00232

12. D-cysteine desulfhydrase, EC 4.4.1.15
   D-cysteine zwitterion + H2O => hydrogen sulfide + ammonium + pyruvate  (cytosol)
   Genes: FKEICJCK_01900

Genes: FKEICJCK_02985, FKEICJCK_03687, FKEICJCK_02733, FKEICJCK_02732, FKEICJCK_03585, FKEICJCK_02404, FKEICJCK_02397, FKEICJCK_04200, FKEICJCK_02745, FKEICJCK_02744, FKEICJCK_02731, FKEICJCK_02507, FKEICJCK_00906, FKEICJCK_04241, FKEICJCK_02509, FKEICJCK_00232, FKEICJCK_02791, FKEICJCK_01661, FKEICJCK_01900, FKEICJCK_00902